Listeria_monocytogenes_J0161_FSL_R2_499 (opencobra/cobratoolbox): Cell wall biosynthesis
Organism: Listeria monocytogenes J0161
58 reactions and 30 genes.

1. CDP-glycerol polyglycerophosphate glycerophosphotransferase (CDPGLYCGPT)
   N-Acetyl-beta-D-mannosaminyl-1,4-N-acetyl-D- glucosaminyldiphosphoundecaprenol + 45 CDPglycerol <=> 45 CMP + 45 H+ + Prenol-45n teichoic acid  (cytosol)
   Genes: 393130.11.peg.1144

2. D-alanine-polyphosphoribitol ligase (ALAPGPL)
   45 D-alanine + 45 ATP + Prenol-45n teichoic acid => 45 AMP + 45 H2O + 45 Diphosphate + Prenol-45n teichoic acid-alanine substituted  (cytosol)
   Genes: 393130.11.peg.1022 and 393130.11.peg.1025 and 393130.11.peg.1026 and 393130.11.peg.1024

3. Teichoic acid D-alanine substituted export (TECAAE)
   Peptidoglycan polymer (n-1 subunits) + Prenol-45n teichoic acid-alanine substituted <=> glycerol teichoic acid (n=45), linked, D-ala substituted + Undecaprenyl phosphate  (cytosol)
   Genes: 393130.11.peg.1130 and 393130.11.peg.1129

4. UDP-N-acetylglucosamine:undecaprenylphosphate N-acetylglucosamine -1-phosphate transferase (ACGAMT)
   UDP-N-acetyl-alpha-D-glucosamine(2-) + Undecaprenyl phosphate => UMP + Undecaprenyl diphospho N-acetyl-glucosamine  (cytosol)
   Genes: 393130.11.peg.1010 or 393130.11.peg.2582

5. Minor teichoic acid synthesis (n=30) (TECA4S)
   H2O + 30 UDP-N-acetyl-D-galactosamine(2-) + 30 UDPglucose <=> minor teichoic acid (acetylgalactosamine glucose phosphate, n=30) + 30 UDP + 30 UMP  (cytosol)

6. phospho-N-acetylmuramoyl-pentapeptide-transferase (gamma-glutamate) (PAPPT2), EC 2.7.8.13
   UDP-N-acetylmuramoyl-L-alanyl-gamma-D-glutamyl-L-lysyl-D-alanyl-D-alanine + Undecaprenyl phosphate => Undecaprenyl-diphospho-N-acetylmuramoyl-L-alanyl-gamma-D-glutamyl-L-lysyl-D-alanyl-D-alanine + UMP  (cytosol)
   Genes: 393130.11.peg.2088

7. UDP-N-acetylglucosamine-N-acetylmuramyl-(pentapeptide)pyrophosphoryl-undecaprenol N-acetylglucosamine transferase (UAGPT2), EC 2.4.1.227
   Undecaprenyl-diphospho-N-acetylmuramoyl-L-alanyl-gamma-D-glutamyl-L-lysyl-D-alanyl-D-alanine + UDP-N-acetyl-alpha-D-glucosamine(2-) => H+ + Undecaprenyl-diphospho-N-acetylmuramoyl-(N-acetylglucosamine)-L-alanyl-gamma-D-glutamyl-L-lysyl-D-alanyl-D-alanine + UDP  (cytosol)
   Genes: 393130.11.peg.2086

8. glutamine synthetase (uaaGgla) (GLNSP2), EC 6.3.1.2, 6.3.5.-
   ATP + Ammonium + Undecaprenyl-diphospho-N-acetylmuramoyl-(N-acetylglucosamine)-L-alanyl-gamma-D-glutamyl-L-lysyl-D-alanyl-D-alanine => ADP + H+ + phosphate + Undecaprenyl-diphospho-N-acetylmuramoyl-(N-acetylglucosamine)-L-alanyl-D-isoglutaminyl-L-lysyl-D-alanyl-D-alanine  (cytosol)
   Genes: 393130.11.peg.1343

9. phospho-N-acetylmuramoyl-pentapeptide-transferase (meso-2,6-diaminopimelate) (PAPPT3), EC 2.7.8.13
   Undecaprenyl phosphate + UDP-N-acetylmuramoyl-L-alanyl-D-glutamyl-meso-2,6-diaminopimeloyl-D-alanyl-D-alanine => Undecaprenyl-diphospho-N-acetylmuramoyl-L-alanyl-D-glutamyl-meso-2,6-diaminopimeloyl-D-alanyl-D-alanine + UMP  (cytosol)
   Genes: 393130.11.peg.2088

10. UDP-N-acetylglucosamine-N-acetylmuramyl-(pentapeptide)pyrophosphoryl-undecaprenol N-acetylglucosamine transferase (UAGPT3), EC 2.4.1.227
   UDP-N-acetyl-alpha-D-glucosamine(2-) + Undecaprenyl-diphospho-N-acetylmuramoyl-L-alanyl-D-glutamyl-meso-2,6-diaminopimeloyl-D-alanyl-D-alanine => H+ + Undecaprenyl-diphospho-N-acetylmuramoyl-(N-acetylglucosamine)-L-ala-D-glu-meso-2,6-diaminopimeloyl-D-ala-D-ala + UDP  (cytosol)
   Genes: 393130.11.peg.2086

11. glutamine synthetase (uaagmda) (GLNSP3), EC 6.3.1.2
   ATP + Ammonium + Undecaprenyl-diphospho-N-acetylmuramoyl-(N-acetylglucosamine)-L-ala-D-glu-meso-2,6-diaminopimeloyl-D-ala-D-ala => ADP + H+ + phosphate + Undecaprenyl-diphospho-N-acetylmuramoyl-(N-acetylglucosamine)-L-alanyl-D-glutaminyl-meso-2,6-diaminopimeloyl-D-alanyl-D-alanine  (cytosol)
   Genes: 393130.11.peg.1343

12. Peptidoglycan subunit synthesis (PEPGLY)
   Peptidoglycan polymer (n-1 subunits) + H+ + Undecaprenyl-diphospho-N-acetylmuramoyl-(N-acetylglucosamine)-L-ala-D-glu-meso-2,6-diaminopimeloyl-D-ala-D-ala => Peptidoglycan polymer (n subunits) + CO2 + Undecaprenyl diphosphate  (cytosol)
   Genes: 393130.11.peg.1939 or 393130.11.peg.2283

13. undecaprenyl-diphosphatase (UDCPDP)
   H2O + Undecaprenyl diphosphate => H+ + phosphate + Undecaprenyl phosphate  (cytosol)

14. Teichoic acid glucose substituted export (TECAGE)
   Peptidoglycan polymer (n-1 subunits) + Prenol-45n teichoic acid-glucose substituted <=> glycerol teichoic acid (n=45), linked, glucose substituted + Undecaprenyl phosphate  (cytosol)
   Genes: 393130.11.peg.1130 and 393130.11.peg.1129

15. Teichoic acid unsubstituted export (TECAUE)
   Peptidoglycan polymer (n-1 subunits) + Prenol-45n teichoic acid <=> glycerol teichoic acid (n=45), linked, unsubstituted + Undecaprenyl phosphate  (cytosol)
   Genes: 393130.11.peg.1130 and 393130.11.peg.1129

16. Polyglycerol-phosphate alpha-glucosyltransferase (PGPGT)
   Prenol-45n teichoic acid + 45 UDPglucose <=> 45 H+ + Prenol-45n teichoic acid-glucose substituted + 45 UDP  (cytosol)

17. Ethanolamine ammonia-lyase (ETHAAL), EC 4.3.1.7
   Ethanolamine => acetaldehyde + Ammonium  (cytosol)
   Genes: 393130.11.peg.1217 or 393130.11.peg.1216

18. glucosamine-1-phosphate N-acetyltransferase (G1PACT), EC 2.3.1.157, 2.3.1.4
   Acetyl-CoA + D-Glucosamine 1-phosphate => N-Acetyl-D-glucosamine 1-phosphate + CoA + H+  (cytosol)
   Genes: 393130.11.peg.207

19. glutamine synthetase (uaaAgld) (GLNSP1), EC 6.3.1.2
   ATP + Ammonium + Undecaprenyl-diphospho-N-acetylmuramoyl-(N-acetylglucosamine)-L-alanyl-D-glutamyl-L-lysyl-D-alanyl-D-alanine => ADP + H+ + phosphate + Undecaprenyl-diphospho-N-acetylmuramoyl-(N-acetylglucosamine)-L-alanyl-D-glutaminyl-L-lysyl-D-alanyl-D-alanine  (cytosol)
   Genes: 393130.11.peg.1343

20. Hexadecanoyl(palmitoyl)-glycerol-3-phosphate O-acyltransferase (HDG3PACT)
   Glycerol 3-phosphate + fa6coa,Iso-C16:0 CoA Isohexadecanoyl-CoA <=> 1-hexadecanoyl-sn-glycerol 3-phosphate + CoA  (cytosol)
   Genes: 393130.11.peg.1328 and (393130.11.peg.1856 or 393130.11.peg.1857)

21. isoheptadecanoyl-UDP-glucosyltransferase (monoglucosyl) (IHDUDPMG)
   1,2-Diisoheptadecanoyl-sn-glycerol + UDPglucose <=> H+ + Monoglucosyl-1,2 diisoheptadecanoylglycerol + UDP  (cytosol)

22. isoheptadecanoyl-UDP-glucosyltransferase (diglucosyl) (IHDUDPG)
   Monoglucosyl-1,2 diisoheptadecanoylglycerol + UDPglucose <=> Diglucosyl-1,2 diisoheptadecanoylglycerol + H+ + UDP  (cytosol)

23. isoheptadecanoyl-lipoteichoic acid synthesis (n=24), linked, unsubstituted (TECA1SI17)
   24 CDPglycerol + Diglucosyl-1,2 diisoheptadecanoylglycerol <=> 24 CMP + 24 H+ + Isoheptadecanoyllipoteichoic acid (n=24), linked, unsubstituted  (cytosol)

24. Isoheptadecanoyl-lipoteichoic acid synthesis n=24 linked glucose substituted (TECA2SI17)
   Isoheptadecanoyllipoteichoic acid (n=24), linked, unsubstituted + 24 UDPglucose <=> 24 H+ + Isoheptadecanoyllipoteichoic acid (n=24), linked, glucose substituted + 24 UDP  (cytosol)

25. Isoheptadecanoyl-lipoteichoic acid synthesis n=24 unlinked D-alanine substituted (TECA3SI17)
   24 D-alanine + 24 ATP + Isoheptadecanoyllipoteichoic acid (n=24), linked, unsubstituted => 24 AMP + 24 H2O + Isoheptadecanoyllipoteichoic acid (n=24), linked, D-alanine substituted + 24 Diphosphate  (cytosol)
   Genes: 393130.11.peg.1022

26. isoheptadecanoyl-lipoteichoic acid synthesis (n=24), linked, N-acetylglucosamine substituted (TECA5SI17)
   Isoheptadecanoyllipoteichoic acid (n=24), linked, unsubstituted + 24 UDP-N-acetyl-alpha-D-glucosamine(2-) <=> 24 H+ + Isoheptadecanoyllipoteichoic acid (n=24), linked, N-acetyl-D-glucosamine + 24 UDP  (cytosol)
   Genes: 393130.11.peg.1010 or 393130.11.peg.2582

27. phosphoglucosamine mutase (PGAMT), EC 5.4.2.10
   D-Glucosamine 1-phosphate <=> D-Glucosamine 6-phosphate  (cytosol)
   Genes: 393130.11.peg.2171 or 393130.11.peg.1918

28. Stearoyl-glycerol-3-phosphate O-acyltransferase (SGAT)
   Glycerol 3-phosphate + Stearoyl-CoA (n-C18:0CoA) => 1-octadecanoyl-sn-glycerol 3-phosphate + CoA  (cytosol)
   Genes: 393130.11.peg.1328 and (393130.11.peg.1856 or 393130.11.peg.1857)

29. Stearoyl-UDP-glucosyltransferase monoglucosyl (SUDPMGT)
   1,2-Diacyl-sn-glycerol (dioctadecanoyl, n-C18:0) + UDPglucose => H+ + Monoglucosyl-1,2 distearoylglycerol + UDP  (cytosol)

30. Stearoyl-UDP-glucosyltransferase diglucosyl (SUDPDGT)
   Monoglucosyl-1,2 distearoylglycerol + UDPglucose => Diglucosyl-1,2 distearoylglycerol + H+ + UDP  (cytosol)

31. stearoyl-lipoteichoic acid synthesis (n=24), linked, unsubstituted (TECA1S180)
   24 CDPglycerol + Diglucosyl-1,2 distearoylglycerol <=> 24 CMP + 24 H+ + Stearoyllipoteichoic acid (n=24), linked, unsubstituted  (cytosol)

32. Stearoyl-lipoteichoic acsd synthesis n=24 linked glucose substituted (TECA2S180)
   Stearoyllipoteichoic acid (n=24), linked, unsubstituted + 24 UDPglucose <=> 24 H+ + Stearoyllipoteichoic acid (n=24), linked, glucose substituted + 24 UDP  (cytosol)

33. Stearoyl-lipoteichoic acid synthesis n=24 unlinked D-alanine substituted (TECA3S180)
   24 D-alanine + 24 ATP + Stearoyllipoteichoic acid (n=24), linked, unsubstituted => 24 AMP + 24 H2O + 24 Diphosphate + Stearoyllipoteichoic acid (n=24), linked, D-alanine substituted  (cytosol)
   Genes: 393130.11.peg.1022

34. stearoyl-lipoteichoic acid synthesis (n=24), linked, N-acetylglucosamine substituted (TECA5S180)
   Stearoyllipoteichoic acid (n=24), linked, unsubstituted + 24 UDP-N-acetyl-alpha-D-glucosamine(2-) <=> 24 H+ + Stearoyllipoteichoic acid (n=24), linked, N-acetyl-D-glucosamine + 24 UDP  (cytosol)
   Genes: 393130.11.peg.1010 or 393130.11.peg.2582

35. Tetradecanoyl-CoA(myristoyl)-glycerol-3-phosphate O-acyltransferase (TDG3PACT)
   Glycerol 3-phosphate + Tetradecanoyl-CoA (n-C14:0CoA) <=> 1-tetradecanoyl-sn-glycerol 3-phosphate + CoA  (cytosol)
   Genes: 393130.11.peg.1328 and (393130.11.peg.1856 or 393130.11.peg.1857)

36. DTDP-4-Dehydrorhamnose 3, 5-Epimerase (TDPDRE), EC 5.1.3.13
   dTDP-4-dehydro-6-deoxy-alpha-D-glucose(2-) => dTDP-4-dehydro-6-deoxy-L-mannose(2-)  (cytosol)
   Genes: 393130.11.peg.1138

37. anteisoheptadecanoyl-lipoteichoic acid synthesis (n=24), linked, unsubstituted (TECA1SAI17)
   24 CDPglycerol + Diglucosyl-1,2 dianteisoheptadecanoylglycerol <=> Anteisoheptadecanoyllipoteichoic acid (n=24), linked, unsubstituted + 24 CMP + 24 H+  (cytosol)

38. Anteisoheptadecanoyl-lipoteichoic acid synthesis n=24 linked glucose substituted (TECA2SAI17)
   Anteisoheptadecanoyllipoteichoic acid (n=24), linked, unsubstituted + 24 UDPglucose <=> Anteisoheptadecanoyllipoteichoic acid (n=24), linked, glucose substituted + 24 H+ + 24 UDP  (cytosol)

39. Anteisoheptadecanoyl-lipoteichoic acid synthesis n=24 unlinked D-alanine substituted (TECA3SAI17)
   Anteisoheptadecanoyllipoteichoic acid (n=24), linked, unsubstituted + 24 D-alanine + 24 ATP => Anteisoheptadecanoyllipoteichoic acid (n=24), linked, D-alanine substituted + 24 AMP + 24 H2O + 24 Diphosphate  (cytosol)
   Genes: 393130.11.peg.1022

40. anteisoheptadecanoyl-lipoteichoic acid synthesis (n=24), linked, N-acetylglucosamine substituted (TECA5SAI17)
   Anteisoheptadecanoyllipoteichoic acid (n=24), linked, unsubstituted + 24 UDP-N-acetyl-alpha-D-glucosamine(2-) <=> Anteisoheptadecanoyllipoteichoic acid (n=24), linked, N-acetyl-D-glucosamine + 24 H+ + 24 UDP  (cytosol)
   Genes: 393130.11.peg.1010 or 393130.11.peg.2582

41. Myristoyl-lipoteichoic acid synthesis n=24 unlinked D-alanine substituted (TECA3S140)
   24 D-alanine + 24 ATP + Myristoyllipoteichoic acid (n=24), linked, unsubstituted => 24 AMP + 24 H2O + Myristoyllipoteichoic acid (n=24), linked, D-alanine substituted + 24 Diphosphate  (cytosol)
   Genes: 393130.11.peg.1022

42. Palmitoyl-lipoteichoic acid synthesis n=24 unlinked D-alanine substituted (TECA3S160)
   24 D-alanine + 24 ATP + Palmitoyllipoteichoic acid (n=24), linked, unsubstituted => 24 AMP + 24 H2O + Palmitoyllipoteichoic acid (n=24), linked, D-alanine substituted + 24 Diphosphate  (cytosol)
   Genes: 393130.11.peg.1022

43. Anteisopentadecanoyl-lipoteichoic acid synthesis n=24 unlinked D-alanine substituted (TECA3SAI15)
   Anteisopentadecanoyllipoteichoic acid (n=24), linked, unsubstituted + 24 D-alanine + 24 ATP => Anteisopentadecanoyllipoteichoic acid (n=24), linked, D-alanine substituted + 24 AMP + 24 H2O + 24 Diphosphate  (cytosol)
   Genes: 393130.11.peg.1022

44. Isotetradecanoyl-lipoteichoic acid synthesis n=24 unlinked D-alanine substituted (TECA3SI14)
   24 D-alanine + 24 ATP + Isotetradecanoyllipoteichoic acid (n=24), linked, unsubstituted => 24 AMP + 24 H2O + Isotetradecanoyllipoteichoic acid (n=24), linked, D-alanine substituted + 24 Diphosphate  (cytosol)
   Genes: 393130.11.peg.1022

45. Isopentadecanoyl-lipoteichoic acid synthesis n=24 unlinked D-alanine substituted (TECA3SI15)
   24 D-alanine + 24 ATP + Isopentadecanoyllipoteichoic acid (n=24), linked, unsubstituted => 24 AMP + 24 H2O + Isopentadecanoyllipoteichoic acid (n=24), linked, D-alanine substituted + 24 Diphosphate  (cytosol)
   Genes: 393130.11.peg.1022

46. Isohexadecanoyl-lipoteichoic acid synthesis n=24 unlinked D-alanine substituted (TECA3SI16)
   24 D-alanine + 24 ATP + Isohexadecanoyllipoteichoic acid (n=24), linked, unsubstituted => 24 AMP + 24 H2O + Isohexadecanoyllipoteichoic acid (n=24), linked, D-alanine substituted + 24 Diphosphate  (cytosol)
   Genes: 393130.11.peg.1022

47. myristoyl-lipoteichoic acid synthesis (n=24), linked, N-acetylglucosamine substituted (TECA5S140)
   Myristoyllipoteichoic acid (n=24), linked, unsubstituted + 24 UDP-N-acetyl-alpha-D-glucosamine(2-) <=> 24 H+ + Myristoyllipoteichoic acid (n=24), linked, N-acetyl-D-glucosamine + 24 UDP  (cytosol)
   Genes: 393130.11.peg.1010 or 393130.11.peg.2582

48. palmitoyl-lipoteichoic acid synthesis (n=24), linked, N-acetylglucosamine substituted (TECA5S160)
   Palmitoyllipoteichoic acid (n=24), linked, unsubstituted + 24 UDP-N-acetyl-alpha-D-glucosamine(2-) <=> 24 H+ + Palmitoyllipoteichoic acid (n=24), linked, N-acetyl-D-glucosamine + 24 UDP  (cytosol)
   Genes: 393130.11.peg.1010 or 393130.11.peg.2582

49. anteisopentadecanoyl-lipoteichoic acid synthesis (n=24), linked, N-acetylglucosamine substituted (TECA5SAI15)
   Anteisopentadecanoyllipoteichoic acid (n=24), linked, unsubstituted + 24 UDP-N-acetyl-alpha-D-glucosamine(2-) <=> Anteisopentadecanoyllipoteichoic acid (n=24), linked, N-acetyl-D-glucosamine + 24 H+ + 24 UDP  (cytosol)
   Genes: 393130.11.peg.1010 or 393130.11.peg.2582

50. isotetradecanoyl-lipoteichoic acid synthesis (n=24), linked, N-acetylglucosamine substituted (TECA5SI14)
   Isotetradecanoyllipoteichoic acid (n=24), linked, unsubstituted + 24 UDP-N-acetyl-alpha-D-glucosamine(2-) <=> 24 H+ + Isotetradecanoyllipoteichoic acid (n=24), linked, N-acetyl-D-glucosamine + 24 UDP  (cytosol)
   Genes: 393130.11.peg.1010 or 393130.11.peg.2582

51. isopentadecanoyl-lipoteichoic acid synthesis (n=24), linked, N-acetylglucosamine substituted (TECA5SI15)
   Isopentadecanoyllipoteichoic acid (n=24), linked, unsubstituted + 24 UDP-N-acetyl-alpha-D-glucosamine(2-) <=> 24 H+ + Isopentadecanoyllipoteichoic acid (n=24), linked, N-acetyl-D-glucosamine + 24 UDP  (cytosol)
   Genes: 393130.11.peg.1010 or 393130.11.peg.2582

52. isohexadecanoyl-lipoteichoic acid synthesis (n=24), linked, N-acetylglucosamine substituted (TECA5SI16)
   Isohexadecanoyllipoteichoic acid (n=24), linked, unsubstituted + 24 UDP-N-acetyl-alpha-D-glucosamine(2-) <=> 24 H+ + Isohexadecanoyllipoteichoic acid (n=24), linked, N-acetyl-D-glucosamine + 24 UDP  (cytosol)
   Genes: 393130.11.peg.1010 or 393130.11.peg.2582

53. UDP-N-acetylenolpyruvoylglucosamine reductase (UAPGR), EC 1.3.1.98
   H+ + NADPH + UDP-N-acetyl-3-O-(1-carboxyvinyl)-D-glucosamine => NADP+ + UDP-N-acetylmuramate  (cytosol)
   Genes: 393130.11.peg.1465 or 393130.11.peg.752

54. UDP-N-acetylmuramoyl-L-alanine synthetase (UAMAS), EC 6.3.2.8
   L-alanine + ATP + UDP-N-acetylmuramate => ADP + H+ + phosphate + UDP-N-acetylmuramoyl-L-alanine  (cytosol)
   Genes: 393130.11.peg.1652

55. UDP-N-acetylmuramoyl-L-alanyl-D-glutamate synthetase (UAMAGS), EC 6.3.2.9
   ATP + D-Glutamate + UDP-N-acetylmuramoyl-L-alanine => ADP + H+ + phosphate + UDP-N-acetylmuramoyl-L-alanyl-D-glutamate  (cytosol)
   Genes: 393130.11.peg.2087

56. UDP-N-acetylmuramoyl-L-alanyl-D-glutamyl-meso-2,6-diaminopimelate synthetase (UAAGDS), EC 6.3.2.13
   meso-2,6-Diaminoheptanedioate + ATP + UDP-N-acetylmuramoyl-L-alanyl-D-glutamate => ADP + H+ + phosphate + UDP-N-acetylmuramoyl-L-alanyl-D-gamma-glutamyl-meso-2,6-diaminopimelate  (cytosol)
   Genes: 393130.11.peg.2089

57. UDP-N-acetylmuramoyl-L-alanyl-D-glutamyl-meso-2,6-diaminopimeloyl-D-alanyl-D-alanine synthetase (UGMDDS), EC 6.3.2.10
   D-Alanyl-D-alanine + ATP + UDP-N-acetylmuramoyl-L-alanyl-D-gamma-glutamyl-meso-2,6-diaminopimelate => ADP + H+ + phosphate + UDP-N-acetylmuramoyl-L-alanyl-D-glutamyl-meso-2,6-diaminopimeloyl-D-alanyl-D-alanine  (cytosol)
   Genes: 393130.11.peg.906

58. URFGTT, EC 2.1.1.163, 2.1.1.201
   2-Octaprenyl-6-methoxy-1,4-benzoquinone + S-Adenosyl-L-methionine => 2-Octaprenyl-3-methyl-6-methoxy-1,4-benzoquinone + S-Adenosyl-L-homocysteine + H+  (cytosol)
   Genes: 393130.11.peg.1353